Pyrimidine metabolism in Pseudomonas fluorescens
Subsystem of Pseudomonas_fluorescens_SBW25_SEED_model (auz107/DS_Lab), a genome-scale metabolic model of Pseudomonas fluorescens. It holds 44 reactions and 44 genes.
The model file names no subsystems; reactions are grouped by the subsystem or pathway that their identifiers have in BiGG, VMH, KEGG or MetaCyc, so a group may be only a fragment of its pathway.

reaction | equation | compartment | EC | gene rule | PMID
5,6-Dihydrouracil:NADP+ oxidoreductase | NADP + Hydrouracil <=> Uracil + H+ + NADPH | cytosol_0 | 1.3.1.2 | kb|g.392.peg.3508 | -
UMP:pyrophosphate phosphoribosyltransferase | Uracil + PRPP => UMP + PPi | cytosol_0 | 2.4.2.9 | (kb|g.392.peg.5207 or kb|g.392.peg.55) and kb|g.392.peg.5207 | -
Uridine 5'-monophosphate phosphohydrolase | UMP + H2O => Uridine + H+ + Phosphate | cytosol_0 | 3.1.3.5 | kb|g.392.peg.1185 | -
ATP:nucleoside-phosphate phosphotransferase | UMP + ATP <=> UDP + ADP | cytosol_0 | 2.7.4.14 | kb|g.392.peg.722 | -
Uracil hydro-lyase (adding D-ribose 5-phosphate) | Uracil + ribose-5-phosphate => H2O + Pseudouridine 5'-phosphate | cytosol_0 | 4.2.1.70 | ((kb|g.392.peg.177 or kb|g.392.peg.3206) and kb|g.392.peg.4207) or (kb|g.392.peg.702 and kb|g.392.peg.3765 and kb|g.392.peg.5731 and kb|g.392.peg.374 and kb|g.392.peg.4641 and kb|g.392.peg.4752) | -
deoxyuridine:orthophosphate 2-deoxy-D-ribosyltransferase | Deoxyuridine + H+ + Phosphate <=> Uracil + deoxyribose-1-phosphate | cytosol_0 | 2.4.2.4 | kb|g.392.peg.5455 | -
Thymidine:orthophosphate deoxyribosyltransferase | H+ + Thymidine + Phosphate <=> Thymine + deoxyribose-1-phosphate | cytosol_0 | 2.4.2.4 | kb|g.392.peg.604 | -
5,6-Dihydrothymine:NADP+ oxidoreductase | Dihydrothymine + NADP <=> Thymine + H+ + NADPH | cytosol_0 | 1.3.1.2 | kb|g.392.peg.3508 | -
Cytosine aminohydrolase | Cytosine + H+ + H2O => Uracil + NH3 | cytosol_0 | 3.5.4.1 | kb|g.392.peg.1312 | -
ATP:nucleoside-diphosphate phosphatransferase | ATP + UDP <=> UTP + ADP | cytosol_0 | 2.7.4.6 | kb|g.392.peg.4505 | -
UTP:ammonia ligase(ADP-forming) | ATP + NH3 + UTP <=> 2 H+ + Phosphate + ADP + CTP | cytosol_0 | 6.3.4.2 | kb|g.392.peg.162 or kb|g.392.peg.4659 | -
ATP:nucleoside-diphosphate phosphatransferase | ATP + CDP <=> ADP + CTP | cytosol_0 | 2.7.4.6 | kb|g.392.peg.4505 | -
CTP aminohydrolase | H+ + H2O + CTP => NH3 + UTP | cytosol_0 | 3.5.4.13 | kb|g.392.peg.307 | -
UTP:ammonia ligase(ADP-forming) | ATP + H2O + UTP + L-Glutamine => 2 H+ + Phosphate + L-Glutamate + ADP + CTP | cytosol_0 | 6.3.4.2 | kb|g.392.peg.162 or kb|g.392.peg.4659 | -
5,6-Dihydrouracil amidohydrolase | H2O + Hydrouracil => H+ + 3-Ureidopropanoate | cytosol_0 | 3.5.2.2 | kb|g.392.peg.3470 | -
N-Carbamoyl-beta-alanine amidohydrolase | 2 H+ + H2O + 3-Ureidopropanoate => beta-Alanine + NH3 + CO2 | cytosol_0 | 3.5.1.6 | kb|g.392.peg.3395 | -
P1,P4-Bis(5'-nucleosyl)-tetraphosphate nucleotidohydrolase | H2O + UppppU => UMP + UTP | cytosol_0 | 3.6.1.17 | kb|g.392.peg.5733 | -
ATP:CMP phosphotransferase | ATP + dCMP <=> dCDP + ADP | cytosol_0 | 2.7.4.14 | kb|g.392.peg.579 | -
ATP:nucleoside-diphosphate phosphatransferase | ATP + dCDP <=> dCTP + ADP | cytosol_0 | 2.7.4.6 | kb|g.392.peg.4505 | -
dCTP aminohydrolase | H+ + H2O + dCTP => dUTP + NH3 | cytosol_0 | 3.5.4.13 | kb|g.392.peg.307 | -
ATP:nucleoside-diphosphate phosphatransferase | ATP + dUDP <=> dUTP + ADP | cytosol_0 | 2.7.4.6 | kb|g.392.peg.4505 | -
dUTP nucleotidohydrolase | dUTP + H2O => PPi + dUMP | cytosol_0 | 3.6.1.23 | kb|g.392.peg.5402 | -
5,10-Methylenetetrahydrofolate:dUMP C-methyltransferase | dUMP + 5-10-Methylenetetrahydrofolate => Dihydrofolate + dTMP | cytosol_0 | 2.1.1.45 | kb|g.392.peg.5007 | -
ATP:dTMP phosphotransferase | ATP + dTMP <=> dTDP + ADP | cytosol_0 | 2.7.4.9 | kb|g.392.peg.4031 | -
ATP:nucleoside-diphosphate phosphatransferase | ATP + dTDP <=> TTP + ADP | cytosol_0 | 2.7.4.6 | kb|g.392.peg.4505 | -
Thymidylate 5'-phosphohydrolase | H2O + dTMP => H+ + Thymidine + Phosphate | cytosol_0 | 3.1.3.5 | kb|g.392.peg.1185 | -
5'-nucleotidase (dUMP) | H2O + dUMP => Deoxyuridine + H+ + Phosphate | cytosol_0 | 3.1.3.5 | kb|g.392.peg.1185 or kb|g.392.peg.943 | -
ATP:dTMP phosphotransferase | ATP + dUMP <=> dUDP + ADP | cytosol_0 | 2.7.4.9 | kb|g.392.peg.722 | -
(S)-Dihydroorotate:oxygen oxidoreductase | S-Dihydroorotate + O2 => Orotate + H2O2 | cytosol_0 | 1.3.99.11 | kb|g.392.peg.4891 | -
Orotidine-5'-phosphate:pyrophosphate phosphoribosyltransferase | Orotate + PRPP => PPi + Orotidylic acid | cytosol_0 | 2.4.2.10 | kb|g.392.peg.5872 | -
Orotidine-5'-phosphate carboxy-lyase | H+ + Orotidylic acid => UMP + CO2 | cytosol_0 | 4.1.1.23 | kb|g.392.peg.1738 | -
Cytidine-5'-monophosphate phosphohydrolase | H2O + CMP => Cytidine + H+ + Phosphate | cytosol_0 | 3.1.3.5 | kb|g.392.peg.1185 | -
ITP:cytidine 5'-phosphotransferase | Cytidine + ITP <=> IDP + CMP | cytosol_0 | 2.7.1.48 | kb|g.392.peg.579 | -
ATP:CMP phosphotransferase | ATP + CMP <=> CDP + ADP | cytosol_0 | 2.7.4.14 | kb|g.392.peg.579 | -
2'-Deoxycytidine diphosphate:oxidized-thioredoxin 2'-oxidoreductase | CDP + trdrd => trdox + H2O + dCDP | cytosol_0 | 1.17.4.1 | (kb|g.392.peg.4988 or kb|g.392.peg.2019) or kb|g.392.peg.4547 | -
TRDR | trdox + H+ + NADPH <=> NADP + trdrd | cytosol_0 | 1.8.1.9 | kb|g.392.peg.58 or kb|g.392.peg.4411 or kb|g.392.peg.3216 | -
2'-Deoxyuridine 5'-diphosphate:oxidized-thioredoxin | UDP + trdrd => trdox + H2O + dUDP | cytosol_0 | 1.17.4.1 | (kb|g.392.peg.4988 or kb|g.392.peg.2019) or kb|g.392.peg.4547 | -
5-Methylcytosine aminohydrolase | H+ + 5-Methylcytosine + H2O => Thymine + NH3 | cytosol_0 | 3.5.4.1 | kb|g.392.peg.1312 | -
2'-Deoxycytidine 5'-monophosphate phosphohydrolase | dCMP + H2O => H+ + Phosphate + Deoxycytidine | cytosol_0 | 3.1.3.5 | kb|g.392.peg.1185 | -
(S)-Dihydroorotate amidohydrolase | H2O + S-Dihydroorotate <=> H+ + N-Carbamoyl-L-aspartate | cytosol_0 | 3.5.2.3 | kb|g.392.peg.5329 or kb|g.392.peg.5885 or kb|g.392.peg.1 | -
Carbon-dioxide:L-glutamine amido-ligase (ADP-forming, | 2 ATP + H2O + L-Glutamine + H2CO3 => H+ + Phosphate + Carbamoylphosphate + L-Glutamate + 2 ADP | cytosol_0 | 6.3.5.5 | kb|g.392.peg.4156 and kb|g.392.peg.4048 | -
Carbamoyl-phosphate:L-aspartate carbamoyltransferase | L-Aspartate + Carbamoylphosphate => 2 H+ + Phosphate + N-Carbamoyl-L-aspartate | cytosol_0 | 2.1.3.2 | kb|g.392.peg.5458 | -
5,6-Dihydrothymine amidohydrolase | Dihydrothymine + H2O => H+ + 3-Ureidoisobutyrate | cytosol_0 | 3.5.2.2 | kb|g.392.peg.3470 | -
3-Ureidoisobutyrate amidohydrolase | 2 H+ + H2O + 3-Ureidoisobutyrate => 3-Aminoisobutanoate + NH3 + CO2 | cytosol_0 | 3.5.1.6 | kb|g.392.peg.3395 | -